# Phospholipid Biosynthesis CL(15:0cycw5/16:0/15:0cycw5/19:0cycw7) (SMP0121427, PW122735)

Organism: Pseudomonas aeruginosa
Category: Metabolite Pathway / Metabolic
Propagated by homology from SMP0001115

## Reactions
1. Dihydroxyacetone phosphate + Hydrogen Ion + NADPH => NADP + Glycerol 3-phosphate; catalysed by glycerol-3-phosphate dehydrogenase (aerobic); EC 1.1.1.94
2. Glycerol 3-phosphate + 9,10-Methylenetetradecanoyl-CoA => Coenzyme A + LPA(15:0cycw5/0:0); catalysed by Glycerol-3-phosphate acyltransferase (plsB)
3. LPA(15:0cycw5/0:0) + acyl-[acp] => a holo-[acyl-carrier protein] + PA(15:0cycw5/16:0); EC 2.3.1.51
4. Cytidine triphosphate + Hydrogen Ion + PA(15:0cycw5/16:0) => CDP-DG(15:0cycw5/16:0) + Pyrophosphate
5. CDP-DG(15:0cycw5/16:0) + L-Serine => Cytidine monophosphate + Hydrogen Ion + PS(15:0cycw5/16:0)
6. Hydrogen Ion + PS(15:0cycw5/16:0) => Carbon dioxide + PE(15:0cycw5/16:0); catalysed by Phosphatidylserine decarboxylase proenzyme (psd)
7. LPA(15:0cycw5/0:0) + Palmityl-CoA => Coenzyme A + PA(15:0cycw5/16:0)
8. acyl-[acp] + Glycerol 3-phosphate => a holo-[acyl-carrier protein] + LPA(15:0cycw5/0:0); catalysed by Glycerol-3-phosphate acyltransferase (plsB); EC 2.3.1.15
9. CDP-DG(15:0cycw5/19:0cycw7) + Glycerol 3-phosphate => Cytidine monophosphate + Hydrogen Ion + PGP(15:0cycw5/19:0cycw7); EC 2.7.8.5
10. Water + PGP(15:0cycw5/19:0cycw7) => PG(15:0cycw5/19:0cycw7) + Phosphate; catalysed by phosphatidylglycerophosphatase
11. PG(15:0cycw5/19:0cycw7) + PG(15:0cycw5/16:0) => Glycerol + CL(15:0cycw5/16:0/15:0cycw5/19:0cycw7); catalysed by cardiolipin synthase (clsA); EC 2.7.8.-
12. PG(15:0cycw5/19:0cycw7) + PE(15:0cycw5/16:0) => Ethanolamine + CL(15:0cycw5/16:0/15:0cycw5/19:0cycw7)

## Linked pathways
Glycolysis and Pyruvate Dehydrogenase (SMP0000807) via Dihydroxyacetone phosphate

## Proteins
Cardiolipin synthase A (clsA, B7V5T6); acyl-[acp]; Phosphatidylserine decarboxylase proenzyme (psd, A6VD70); Glycerol-3-phosphate acyltransferase (plsB, B7V2U0)

## Metabolites
9,10-Methylenetetradecanoyl-CoA; CDP-DG(15:0cycw5/16:0); CDP-DG(15:0cycw5/19:0cycw7); CL(15:0cycw5/16:0/15:0cycw5/19:0cycw7); Carbon dioxide; Coenzyme A; Cytidine monophosphate; Cytidine triphosphate; Dihydroxyacetone phosphate; Ethanolamine; Glycerol; Glycerol 3-phosphate; Hydrogen Ion; L-Serine; LPA(15:0cycw5/0:0); NADP; NADPH; PA(15:0cycw5/16:0); PE(15:0cycw5/16:0); PG(15:0cycw5/16:0); PG(15:0cycw5/19:0cycw7); PGP(15:0cycw5/19:0cycw7); PS(15:0cycw5/16:0); Palmityl-CoA; Phosphate; Pyrophosphate; Water; a holo-[acyl-carrier protein]

## Summary
Phospholipids are membrane components in P. aeruginosa. All phospholipids contain sn-glycerol-3-phosphate esterified with fatty acids at the sn-1 and sn-2 positions. The reaction starts from a glycerone phosphate (dihydroxyacetone phosphate) produced in glycolysis. The glycerone phosphate is transformed into an sn-glycerol 3-phosphate (glycerol 3 phosphate) by NADPH-driven glycerol-3-phosphate dehydrogenase. sn-Glycerol 3-phosphate is transformed to a 1-acyl-sn-glycerol 3-phosphate (lysophosphatidic acid). This can be achieved by an sn-glycerol-3-phosphate acyltransferase that interacts either with a long-chain acyl-CoA or with an acyl-[acp]. The 1-acyl-sn-glycerol 3-phosphate is transformed into a 1,2-diacyl-sn-glycerol 3-phosphate (phosphatidic acid) through a 1-acylglycerol-3-phosphate O-acyltransferase. This compound is then converted into a CPD-diacylglycerol through a CTP phosphatidate cytididyltransferase. CPD-diacylglycerol can be transformed either into an L-1-phosphatidylserine or an L-1-phosphatidylglycerol-phosphate through a phosphatidylserine synthase or a phosphatidylglycerophosphate synthase, respectively. The L-1-phosphatidylserine transforms into L-1-phosphatidylethanolamine through a phosphatidylserine decarboxylase. On the other hand, L-1-phosphatidylglycerol-phosphate gets transformed into an L-1-phosphatidyl-glycerol through a phosphatidylglycerophosphatase. These 2 products combine to produce a cardiolipin and an ethanolamine. The L-1 phosphatidyl-glycerol can also interact with cardiolipin synthase resulting in a glycerol and a cardiolipin.

## References
PMID 17038190, PMID 28767643, PMID 8654980, PMID 10984043, PMID 19047519